One subsystem of Acetobacter_nitrogenifigens_DSM_23921_SEED_model (sandialabs/RetSynth), a genome-scale metabolic model of Acetobacter nitrogenifigens DSM 23921 = NBRC 105050: 10 reactions and 8 genes.
The model file names no subsystems; reactions are grouped by the subsystem or pathway that their identifiers have in BiGG, VMH, KEGG or MetaCyc, so a group may be only a fragment of its pathway.

- S-Adenosyl-L-methionine + Demethylphylloquinone → H+ + S-Adenosyl-homocysteine + Vitamin K1 in the cytosol_0. rxn04674 (EC 2.1.1.-), encoded by kb|g.206997.CDS.82 or kb|g.206997.CDS.82.
- 2-Oxoglutarate + L-Tyrosine ⇌ p-hydroxyphenylpyruvate + L-Glutamate in the cytosol_0. L-Tyrosine:2-oxoglutarate aminotransferase (EC 2.6.1.5), encoded by kb|g.206997.CDS.109 and unknown gene.
- S-Adenosyl-L-methionine + 2-Octaprenyl-6-methoxy-1,4-benzoquinone → H+ + 2-Octaprenyl-3-methyl-6-methoxy-1,4-benzoquinone + S-Adenosyl-homocysteine in the cytosol_0. rxn03397_c0 (EC 2.1.1.-), encoded by kb|g.206997.CDS.82.
- 2-Octaprenyl-3-methyl-6-methoxy-1,4-benzoquinone + O2 + NADPH → NADP + H2O + 2-Octaprenyl-3-methyl-5-hydroxy-6-methoxy-1,4-benzoquinone in the cytosol_0. 2-Octaprenyl-3-methyl-6-methoxy-1,4-benzoquinone ,NADPH2:oxygen (EC 1.14.13.-), encoded by kb|g.206997.CDS.1323 or kb|g.206997.CDS.1266.
- 2-Octaprenyl-3-methyl-5-hydroxy-6-methoxy-1,4-benzoquinone + S-Adenosyl-L-methionine → Ubiquinone-8 + S-Adenosyl-homocysteine in the cytosol_0. 3-demethylubiquinone-9 3-o-methyltransferase (EC 2.1.1.64), encoded by unknown gene.
- Chorismate → 4-Hydroxybenzoate + Pyruvate in the cytosol_0. chorismate pyruvate-lyase (4-hydroxybenzoate-forming) (EC 4.1.3.40), encoded by unknown gene.
- 4-Hydroxybenzoate + Farnesylfarnesylgeraniol → 3-Octaprenyl-4-hydroxybenzoate + PPi in the cytosol_0. Hydroxybenzoate octaprenyltransferase (EC 2.5.1.-), encoded by kb|g.206997.CDS.3820.
- 3-Octaprenyl-4-hydroxybenzoate + H+ → CO2 + 2-Octaprenylphenol in the cytosol_0. Octaprenyl-hydroxybenzoate decarboxylase (EC 4.1.1.-), encoded by kb|g.206997.CDS.376 or kb|g.206997.CDS.907.
- H+ + O2 + 2-Octaprenylphenol + NADPH → NADP + H2O + 2-Octaprenyl-6-hydroxyphenol in the cytosol_0. rxn03394 (EC 1.14.13.-), encoded by kb|g.206997.CDS.2758.
- S-Adenosyl-L-methionine + 2-Octaprenyl-6-hydroxyphenol → 2-Octaprenyl-6-methoxyphenol + H+ + S-Adenosyl-homocysteine in the cytosol_0. 2-octaprenyl-6-hydroxyphenol methylase (EC 2.1.1.64), encoded by unknown gene.

Genes: kb|g.206997.CDS.1323, kb|g.206997.CDS.1266, kb|g.206997.CDS.82, kb|g.206997.CDS.109, kb|g.206997.CDS.376, kb|g.206997.CDS.907, kb|g.206997.CDS.2758, kb|g.206997.CDS.3820

Subsystem: Ubiquinone and other terpenoid-quinone biosynthesis